One subsystem of lane121s003980_megahit (franciscozorrilla/soil_auxo), a genome-scale metabolic model of an organism or community that the file does not name: 4 reactions and 3 genes.
The model file names no subsystems; reactions are grouped by the subsystem or pathway that their identifiers have in BiGG, VMH, KEGG or MetaCyc, so a group may be only a fragment of its pathway.

1. Beta-glucosidase, EC 3.2.1.21, 3.2.1.74
   Cellobiose + H2O ⇌ 2 D-Glucose  (cytosol)
   Genes: k141_75_flag_1_multi_213_9241_len_33798_6
   KEGG R00306, R06104; MetaNetX MNXR96241

2. Maltose 6  phosphate glucosidase, EC 3.2.1.122
   H2O + Maltose 6'-phosphate ⇌ D-Glucose 6-phosphate + D-Glucose  (cytosol)
   Rhea 20421, 20422; KEGG R00838, R06115; MetaNetX MNXR101336

3. Beta-glucoside kinase
   ATP + Cellobiose + H2O → ADP + D-Glucose 6-phosphate + D-Glucose + H+  (cytosol)
   Genes: k141_156_flag_1_multi_247_9629_len_79992_2
   MetaNetX MNXR96243

4. Alpha glucosidase, EC 3.2.1.20
   H2O + Maltose → 2 D-Glucose  (cytosol)
   Genes: k141_137_flag_0_multi_243_9786_len_578528_364
   KEGG R00028; MetaNetX MNXR101350

Genes: k141_75_flag_1_multi_213_9241_len_33798_6, k141_156_flag_1_multi_247_9629_len_79992_2, k141_137_flag_0_multi_243_9786_len_578528_364

Subsystem: Starch and sucrose metabolism